ModelinRefCondition_4hpro_LT (SystemsBioinformatics/cbmpy): Cofactor and Prosthetic Group Biosynthesis
Organism: an organism or community that the file does not name
67 reactions.
The model file names no subsystems; reactions are grouped by the subsystem or pathway that their identifiers have in BiGG, VMH, KEGG or MetaCyc, so a group may be only a fragment of its pathway.

1. thiamine kinase, EC 2.7.1.89
   ATP + Thiamin → ADP + H+ + Thiamin monophosphate  (cytosol)

2. 4-amino-4-deoxychorismate synthase, EC 2.6.1.85
   L-Glutamine + chorismate → L-Glutamate + 4-amino-4-deoxychorismate  (cytosol)

3. 4-aminobenzoate synthase, EC 4.1.3.38
   4-amino-4-deoxychorismate → H+ + Pyruvate + 4-Aminobenzoate  (cytosol)

4. 1-deoxy-D-xylulose 5-phosphate synthase, EC 2.2.1.7
   H+ + Pyruvate + Glyceraldehyde 3-phosphate → CO2 + 1-deoxy-D-xylulose 5-phosphate  (cytosol)

5. thiazole phosphate synthesis
   ATP + L-Cysteine + 1-deoxy-D-xylulose 5-phosphate + L-Tyrosine → H+ + CO2 + H2O + Diphosphate + AMP + L-Alanine + 4-Hydroxy-benzyl alcohol + 4-Methyl-5-(2-phosphoethyl)-thiazole  (cytosol)

6. thiamine-phosphate diphosphorylase, EC 2.5.1.3
   H+ + 4-Methyl-5-(2-phosphoethyl)-thiazole + 2-Methyl-4-amino-5-hydroxymethylpyrimidine diphosphate → Diphosphate + Thiamin monophosphate  (cytosol)

7. 8-amino-7-oxononanoate synthase, EC 2.3.1.47
   H+ + L-Alanine + Pimeloyl-CoA ⇌ CO2 + CoA + 8-Amino-7-oxononanoate  (cytosol)

8. Pyridoxine 5'-phosphate synthase
   NAD+ + 1-deoxy-D-xylulose 5-phosphate + O-Phospho-4-hydroxy-L-threonine → H+ + NADH + CO2 + 2 H2O + Phosphate + Pyridoxine 5'-phosphate  (cytosol)

9. 1-deoxy-D-xylulose reductoisomerase, EC 1.1.1.267
   H+ + NADPH + 1-deoxy-D-xylulose 5-phosphate → NADP+ + 2-C-methyl-D-erythritol 4-phosphate  (cytosol)

10. 2-C-methyl-D-erythritol 4-phosphate cytidylyltransferase, EC 2.7.7.60
   H+ + CTP + 2-C-methyl-D-erythritol 4-phosphate → Diphosphate + 4-(cytidine 5'-diphospho)-2-C-methyl-D-erythritol  (cytosol)

11. 4-(cytidine 5'-diphospho)-2-C-methyl-D-erythritol kinase, EC 2.7.1.148
   ATP + 4-(cytidine 5'-diphospho)-2-C-methyl-D-erythritol → ADP + H+ + 2-phospho-4-(cytidine 5'-diphospho)-2-C-methyl-D-erythritol  (cytosol)

12. 2-C-methyl-D-erythritol 2,4-cyclodiphosphate synthase, EC 4.6.1.12
   2-phospho-4-(cytidine 5'-diphospho)-2-C-methyl-D-erythritol → CMP + 2-C-methyl-D-erythritol 2,4-cyclodiphosphate  (cytosol)

13. Glutamyl-tRNA synthetase, EC 6.1.1, 6.1.1.17, 6.1.1.24
   ATP + L-Glutamate + tRNA (Glu) → Diphosphate + AMP + L-Glutamyl-tRNA(Glu)  (cytosol)

14. glutamyl-tRNA reductase, EC 1.2.1.70
   H+ + NADPH + L-Glutamyl-tRNA(Glu) → NADP+ + L-Glutamate 1-semialdehyde + tRNA (Glu)  (cytosol)

15. gamma-glutamylcysteine synthetase, EC 6.3.2.2
   ATP + L-Glutamate + L-Cysteine → ADP + H+ + Phosphate + gamma-L-Glutamyl-L-cysteine  (cytosol)

16. glutathione synthetase, EC 6.3.2.3
   ATP + Glycine + gamma-L-Glutamyl-L-cysteine → ADP + H+ + Phosphate + Reduced glutathione  (cytosol)

17. dihydrofolate synthase, EC 6.3.2.12, 6.3.2.17
   ATP + L-Glutamate + Dihydropteroate → ADP + H+ + Phosphate + 7,8-Dihydrofolate  (cytosol)

18. dihydrofolate reductase, EC 1.5.1.3
   H+ + NADPH + 7,8-Dihydrofolate ⇌ NADP+ + 5,6,7,8-Tetrahydrofolate  (cytosol)

19. aspartate 1-decarboxylase, EC 4.1.1.11, 4.1.1.15
   H+ + L-Aspartate → CO2 + beta-Alanine  (cytosol)

20. pantothenate synthase, EC 6.3.2.1
   ATP + beta-Alanine + (R)-Pantoate → H+ + Diphosphate + AMP + (R)-Pantothenate  (cytosol)

21. pantothenate kinase, EC 2.7.1.33
   ATP + (R)-Pantothenate → ADP + H+ + D-4'-Phosphopantothenate  (cytosol)

22. dephospho-CoA kinase, EC 2.7.1.24
   ATP + Dephospho-CoA → ADP + H+ + CoA  (cytosol)

23. isochorismate synthase, EC 5.4.4.2
   chorismate ⇌ Isochorismate  (cytosol)

24. 2-succinyl-6-hydroxy-2,4-cyclohexadiene 1-carboxylate synthase
   Isochorismate + Succinate semialdehyde-thiamin diphosphate anion → Pyruvate + Thiamine diphosphate + 2-Succinyl-6-hydroxy-2,4-cyclohexadiene-1-carboxylate  (cytosol)

25. O-succinylbenzoate-CoA synthase, EC 4.2.1.113
   2-Succinyl-6-hydroxy-2,4-cyclohexadiene-1-carboxylate → H2O + o-Succinylbenzoate  (cytosol)

26. o-succinylbenzoate-CoA ligase, EC 6.2.1.26
   ATP + CoA + o-Succinylbenzoate → Diphosphate + AMP + O-Succinylbenzoyl-CoA  (cytosol)

27. naphthoate synthase, EC 4.1.3.36
   O-Succinylbenzoyl-CoA → CoA + 1,4-Dihydroxy-2-naphthoate  (cytosol)

28. 2-oxoglutarate decarboxylase, EC 4.1.1.71
   H+ + 2-Oxoglutarate + Thiamine diphosphate → CO2 + Succinate semialdehyde-thiamin diphosphate anion  (cytosol)

29. nicotinamide-nucleotide adenylyltransferase, EC 2.7.7.1, 2.7.7.18
   ATP + H+ + NMN → NAD+ + Diphosphate  (cytosol)

30. Biotin synthase, EC 2.8.1.6
   S-Adenosyl-L-methionine + Dethiobiotin + Sulfur → H+ + Biotin + 5'-Deoxyadenosine + L-Methionine  (cytosol)

31. isopentenyl-diphosphate D-isomerase, EC 5.3.3.2
   Isopentenyl diphosphate ⇌ Dimethylallyl diphosphate  (cytosol)

32. dimethylallyltranstransferase, EC 2.5.1.1
   Dimethylallyl diphosphate + Isopentenyl diphosphate → Diphosphate + Geranyl diphosphate  (cytosol)

33. geranyltranstransferase, EC 2.5.1.10
   Isopentenyl diphosphate + Geranyl diphosphate → Diphosphate + Farnesyl diphosphate  (cytosol)

34. Heme O synthase, EC 2.5.1.-
   H2O + Protoheme + Farnesyl diphosphate → Diphosphate + Heme O  (cytosol)

35. Heme A synthase, EC 1.3
   H2O + Heme O → 4 H+ + Heme A  (cytosol)

36. Adenosyl cobinamide phosphate guanyltransferase, EC 2.7.7.62
   H+ + Adenosyl cobinamide phosphate + GTP → Adenosine-GDP-cobinamide + Diphosphate  (cytosol)

37. Adenosylcobalamin 5'-phosphate synthase, EC 2.7.8.26
   Adenosine-GDP-cobinamide + N1-(alpha-D-ribosyl)-5,6-dimethylbenzimidazole → H+ + Adenosylcobalamin + GMP  (cytosol)

38. NAD nucleosidase, EC 3.2.2.5, 3.2.2.6, 3.5.1.-
   NAD+ + H2O → H+ + ADPribose + Nicotinamide  (cytosol)

39. L-aspartate oxidase, EC 1.4.3.16
   O2 + L-Aspartate → H+ + Hydrogen peroxide + Iminoaspartate  (cytosol)

40. quinolinate synthase, EC 2.5.1.72
   Iminoaspartate + Dihydroxyacetone phosphate → 2 H2O + Phosphate + Quinolinate  (cytosol)

41. nicotinate-nucleotide diphosphorylase (carboxylating), EC 2.4.2.19
   2 H+ + 5-Phospho-alpha-D-ribose 1-diphosphate + Quinolinate → CO2 + Diphosphate + Nicotinate D-ribonucleotide  (cytosol)

42. 5-amino-6-(5-phosphoribosylamino)uracil reductase, EC 1.1.1.193
   H+ + NADPH + 5-Amino-6-(5'-phosphoribosylamino)uracil → NADP+ + 5-Amino-6-(5'-phosphoribitylamino)uracil  (cytosol)

43. pyrimidine phosphatase, EC 3.1.3.-, 3.1.3.104
   H2O + 5-Amino-6-(5'-phosphoribitylamino)uracil → Phosphate + 4-(1-D-Ribitylamino)-5-aminouracil  (cytosol)

44. riboflavin synthase, EC 2.5.1.78, 2.5.1.9
   3,4-dihydroxy-2-butanone 4-phosphate + 4-(1-D-Ribitylamino)-5-aminouracil → 2 H2O + Phosphate + 6,7-Dimethyl-8-(1-D-ribityl)lumazine  (cytosol)

45. riboflavin synthase(b), EC 2.5.1.9
   2 6,7-Dimethyl-8-(1-D-ribityl)lumazine → Riboflavin + 4-(1-D-Ribitylamino)-5-aminouracil  (cytosol)

46. riboflavin kinase, EC 2.7.1.26
   ATP + Riboflavin → ADP + H+ + FMN  (cytosol)

47. FMN adenylyltransferase, EC 2.7.7.2
   ATP + H+ + FMN → Diphosphate + FAD  (cytosol)

48. 3,4-Dihydroxy-2-butanone-4-phosphate synthase, EC 4.1.99.12
   D-Ribulose 5-phosphate → H+ + 3,4-dihydroxy-2-butanone 4-phosphate + Formate  (cytosol)

49. phosphopantothenoylcysteine decarboxylase, EC 4.1.1.36
   H+ + N-((R)-4-Phosphopantothenoyl)-L-cysteine → CO2 + Pantetheine 4'-phosphate  (cytosol)

50. 3-methyl-2-oxobutanoate hydroxymethyltransferase, EC 2.1.2.11
   H2O + 3-Methyl-2-oxobutanoate + 5,10-Methylenetetrahydrofolate → 5,6,7,8-Tetrahydrofolate + 2-Dehydropantoate  (cytosol)

51. 2-dehydropantoate 2-reductase, EC 1.1.1.169
   H+ + NADPH + 2-Dehydropantoate → NADP+ + (R)-Pantoate  (cytosol)

52. porphobilinogen synthase, EC 4.2.1.24
   2 5-Amino-4-oxopentanoate → H+ + 2 H2O + Porphobilinogen  (cytosol)

53. hydroxymethylbilane synthase, EC 2.5.1.61, 4.3.1.8
   H2O + 4 Porphobilinogen → 4 Ammonium + Hydroxymethylbilane  (cytosol)

54. uroporphyrinogen-III synthase, EC 4.2.1.75
   Hydroxymethylbilane → H2O + Uroporphyrinogen III  (cytosol)

55. uroporphyrinogen methyltransferase, EC 2.1.1.107
   2 S-Adenosyl-L-methionine + Uroporphyrinogen III → H+ + 2 S-Adenosyl-L-homocysteine + dihydrosirohydrochlorin  (cytosol)

56. uroporphyrinogen decarboxylase (uroporphyrinogen III), EC 4.1.1.37
   4 H+ + Uroporphyrinogen III → 4 CO2 + Coproporphyrinogen III  (cytosol)

57. coproporphyrinogen oxidase (O2 required), EC 1.3.3.3
   2 H+ + O2 + Coproporphyrinogen III → 2 CO2 + 2 H2O + Protoporphyrinogen IX  (cytosol)

58. protoporphyrinogen oxidase (aerobic), EC 1.3.3.4
   1.5 O2 + Protoporphyrinogen IX → 3 H2O + Protoporphyrin  (cytosol)

59. Ferrochelatase, EC 4.99.1.1
   Fe2+ + Protoporphyrin → 2 H+ + Protoheme  (cytosol)

60. Oxygen Independent coproporphyrinogen-III oxidase, EC 1.3.98.3, 1.3.99.22
   2 S-Adenosyl-L-methionine + Coproporphyrinogen III → 2 CO2 + 2 5'-Deoxyadenosine + 2 L-Methionine + Protoporphyrinogen IX  (cytosol)

61. pyridoxamine 5'-phosphate oxidase, EC 1.4.3.5
   O2 + H2O + Pyridoxamine 5'-phosphate → Ammonium + Hydrogen peroxide + Pyridoxal 5'-phosphate  (cytosol)

62. Octaprenyl-hydroxybenzoate decarboxylase, EC 4.1.1.98
   H+ + 3-Octaprenyl-4-hydroxybenzoate → CO2 + 2-Octaprenylphenol  (cytosol)

63. NAD kinase, EC 2.7.1.23
   ATP + NAD+ → ADP + H+ + NADP+  (cytosol)

64. adenosylcobyric acid synthase (glutamine-hydrolysing), EC 6.3.5.10
   4 ATP + 4 H2O + Adenosyl cobyrinate diamide + 4 L-Glutamine → 4 ADP + 4 H+ + 4 Phosphate + 4 L-Glutamate + Adenosyl cobyrinate hexaamide, Adenosylcobyric acid  (cytosol)

65. GTP cyclohydrolase I, EC 3.5.4.16
   H2O + GTP → H+ + Formate + 2-Amino-4-hydroxy-6-(erythro-1,2,3-trihydroxypropyl)dihydropteridine triphosphate  (cytosol)

66. Dihydroneopterin triphosphate pyrophosphatase, EC 3.6.1.67
   H2O + 2-Amino-4-hydroxy-6-(erythro-1,2,3-trihydroxypropyl)dihydropteridine triphosphate → H+ + Diphosphate + Dihydroneopterin monophosphate  (cytosol)

67. Dihydroneopterin monophosphate dephosphorylase, EC 3.6.1, 3.6.1.-
   H2O + Dihydroneopterin monophosphate → Phosphate + Dihydroneopterin  (cytosol)